# Folate biosynthesis - Pseudomonas protegens CHA0
KEGG pathway pprc00790
Organism: Pseudomonas protegens CHA0 (Prokaryotes > Bacteria > other Gammaproteobacteria > Pseudomonas)
Genes are placed on KEGG's reference pathway by orthology. The organism may not use every step.
Class: Metabolism > Metabolism of cofactors and vitamins

## Tetrahydrofolate biosynthesis, GTP => THF (module M00126, complete in this genome)
1) GTP => Formamidopyrimidine nucleoside triphosphate. GTP + H2O <=> Formamidopyrimidine nucleoside triphosphate (R00428, EC 3.5.4.16). Catalysed by GTP cyclohydrolase IA: folE1 (PFLCHA0_c09640), folE2 (PFLCHA0_c23200), folE3 (PFLCHA0_c44270); GTP cyclohydrolase IB: folE4 (PFLCHA0_c61380).
2) Formamidopyrimidine nucleoside triphosphate => 2,5-Diaminopyrimidine nucleoside triphosphate. Formamidopyrimidine nucleoside triphosphate + H2O <=> 2,5-Diaminopyrimidine nucleoside triphosphate + Formate (R05046, EC 3.5.4.16). Catalysed by GTP cyclohydrolase IA: folE1, folE2, folE3; GTP cyclohydrolase IB: folE4.
3) 2,5-Diaminopyrimidine nucleoside triphosphate <=> 2,5-Diamino-6-(5'-triphosphoryl-3',4'-trihydroxy-2'-oxopentyl)-amino-4-oxopyrimidine (R05048, EC 3.5.4.16). Catalysed by GTP cyclohydrolase IA: folE1, folE2, folE3; GTP cyclohydrolase IB: folE4.
4) 2,5-Diamino-6-(5'-triphosphoryl-3',4'-trihydroxy-2'-oxopentyl)-amino-4-oxopyrimidine => 7,8-Dihydroneopterin 3'-triphosphate. 7,8-Dihydroneopterin 3'-triphosphate + H2O <=> 2,5-Diamino-6-(5'-triphosphoryl-3',4'-trihydroxy-2'-oxopentyl)-amino-4-oxopyrimidine (R04639, EC 3.5.4.16). Catalysed by GTP cyclohydrolase IA: folE1, folE2, folE3; GTP cyclohydrolase IB: folE4.
5) 7,8-Dihydroneopterin 3'-triphosphate => Dihydroneopterin phosphate. Reaction R04638. No gene is listed for this step.
6) Dihydroneopterin phosphate => 7,8-Dihydroneopterin. Reaction R04621. No gene is listed for this step.
  Alternative to steps 5-6: 7,8-Dihydroneopterin 3'-triphosphate => 7,8-Dihydroneopterin. 7,8-Dihydroneopterin 3'-triphosphate + 3 H2O <=> 7,8-Dihydroneopterin + 3 Orthophosphate (R04620, EC 3.1.3.1). Catalysed by alkaline phosphatase D: phoD (PFLCHA0_c08760).
7) 7,8-Dihydroneopterin => 6-(Hydroxymethyl)-7,8-dihydropterin. 7,8-Dihydroneopterin <=> Glycolaldehyde + 6-(Hydroxymethyl)-7,8-dihydropterin (R03504, EC 4.1.2.25). Catalysed by 7,8-dihydroneopterin aldolase/epimerase/oxygenase: folB (PFLCHA0_c56110).
8) 6-(Hydroxymethyl)-7,8-dihydropterin => 6-Hydroxymethyl-7,8-dihydropterin diphosphate. ATP + 6-(Hydroxymethyl)-7,8-dihydropterin <=> AMP + 6-Hydroxymethyl-7,8-dihydropterin diphosphate (R03503, EC 2.7.6.3). Catalysed by 2-amino-4-hydroxy-6-hydroxymethyldihydropteridine diphosphokinase: folK1 (PFLCHA0_c52480), folK2 (PFLCHA0_c56100).
9) From the product of step 7: 6-(Hydroxymethyl)-7,8-dihydropterin => Dihydropteroate. 6-(Hydroxymethyl)-7,8-dihydropterin + 4-Aminobenzoate <=> Dihydropteroate + H2O (R03066, EC 2.5.1.15). Catalysed by dihydropteroate synthase: folP (PFLCHA0_c08510).
10) From the product of step 8: 6-Hydroxymethyl-7,8-dihydropterin diphosphate => Dihydropteroate. 6-Hydroxymethyl-7,8-dihydropterin diphosphate + 4-Aminobenzoate <=> Diphosphate + Dihydropteroate (R03067, EC 2.5.1.15). Catalysed by dihydropteroate synthase: folP.
11) Dihydropteroate => Dihydrofolate. ATP + Dihydropteroate + L-Glutamate <=> ADP + Orthophosphate + Dihydrofolate (R02237, EC 6.3.2.12, 6.3.2.17). Catalysed by dihydrofolate synthase / folylpolyglutamate synthase: folC (PFLCHA0_c21210).
12) Dihydrofolate <=> Tetrahydrofolate. Tetrahydrofolate + NAD+ <=> Dihydrofolate + NADH + H+ (R00936, EC 1.5.1.3). Catalysed by dihydrofolate reductase: PFLCHA0_c58370; dihydromonapterin reductase / dihydrofolate reductase: folM (PFLCHA0_c09650). Alternatively: Tetrahydrofolate + NADP+ <=> Dihydrofolate + NADPH + H+ (R00939, EC 1.5.1.3). Catalysed by dihydrofolate reductase: PFLCHA0_c58370; dihydromonapterin reductase / dihydrofolate reductase: folM.

## PreQ1 biosynthesis, GTP => 7-Aminomethyl-7-deazaguanine (module M00988, complete in this genome)
1) GTP => Formamidopyrimidine nucleoside triphosphate. Reaction R00428 (folE1, folE2, folE3, folE4), as in step 1 of module M00126.
2) Formamidopyrimidine nucleoside triphosphate => 2,5-Diaminopyrimidine nucleoside triphosphate. Reaction R05046 (folE1, folE2, folE3, folE4), as in step 2 of module M00126.
3) 2,5-Diaminopyrimidine nucleoside triphosphate => 2,5-Diamino-6-(5'-triphosphoryl-3',4'-trihydroxy-2'-oxopentyl)-amino-4-oxopyrimidine. Reaction R05048 (folE1, folE2, folE3, folE4), as in step 3 of module M00126.
4) 2,5-Diamino-6-(5'-triphosphoryl-3',4'-trihydroxy-2'-oxopentyl)-amino-4-oxopyrimidine => 7,8-Dihydroneopterin 3'-triphosphate. Reaction R04639 (folE1, folE2, folE3, folE4), as in step 4 of module M00126.
5) 7,8-Dihydroneopterin 3'-triphosphate => 6-Carboxy-5,6,7,8-tetrahydropterin. 7,8-Dihydroneopterin 3'-triphosphate + H2O <=> 6-Carboxy-5,6,7,8-tetrahydropterin + Acetaldehyde + Triphosphate (R09959, EC 4.1.2.50). Catalysed by 6-pyruvoyltetrahydropterin/6-carboxytetrahydropterin synthase: queD (PFLCHA0_c40780).
6) 6-Carboxy-5,6,7,8-tetrahydropterin => 7-Carboxy-7-carbaguanine. 6-Carboxy-5,6,7,8-tetrahydropterin <=> 7-Carboxy-7-carbaguanine + Ammonia (R10002, EC 4.3.99.3). Catalysed by 7-carboxy-7-deazaguanine synthase: PFLCHA0_c47350.
7) 7-Carboxy-7-carbaguanine => 7-Cyano-7-carbaguanine. 2 ATP + Ammonia + 7-Carboxy-7-carbaguanine <=> 2 AMP + 2 Diphosphate + 7-Cyano-7-carbaguanine (R09978, EC 6.3.4.20). Catalysed by 7-cyano-7-deazaguanine synthase: queC1 (PFLCHA0_c47340), queC2 (PFLCHA0_c50060).
8) 7-Cyano-7-carbaguanine => 7-Aminomethyl-7-carbaguanine. 7-Aminomethyl-7-carbaguanine + 2 NADP+ <=> 7-Cyano-7-carbaguanine + 2 NADPH + 2 H+ (R07605, EC 1.7.1.13). Catalysed by 7-cyano-7-deazaguanine reductase: queF (PFLCHA0_c20220).

## Further reactions
  GTP => 2,5-Diamino-6-(5-phospho-D-ribosylamino)pyrimidin-4(3H)-one. GTP + 4 H2O <=> Formate + 2,5-Diamino-6-(5-phospho-D-ribosylamino)pyrimidin-4(3H)-one + 2 Orthophosphate (R00425, EC 3.5.4.25). Catalysed by GTP cyclohydrolase II: ribA1 (PFLCHA0_c10540), ribA2 (PFLCHA0_c54660); 3,4-dihydroxy 2-butanone 4-phosphate synthase / GTP cyclohydrolase II: ribB (PFLCHA0_c54720).
  7,8-Dihydroneopterin 3'-triphosphate => 6-Pyruvoyltetrahydropterin. 7,8-Dihydroneopterin 3'-triphosphate <=> 6-Pyruvoyltetrahydropterin + Triphosphate (R04286, EC 4.2.3.12). Catalysed by 6-pyruvoyltetrahydropterin/6-carboxytetrahydropterin synthase: queD.
  GTP => (8S)-3',8-Cyclo-7,8-dihydroguanosine 5'-triphosphate. GTP + S-Adenosyl-L-methionine + Reduced acceptor <=> (8S)-3',8-Cyclo-7,8-dihydroguanosine 5'-triphosphate + 5'-Deoxyadenosine + L-Methionine + Acceptor (R09394, EC 4.1.99.22). Catalysed by GTP 3',8-cyclase: moaA1 (PFLCHA0_c18410), moaA2 (PFLCHA0_c37740).
  (8S)-3',8-Cyclo-7,8-dihydroguanosine 5'-triphosphate => Precursor Z. (8S)-3',8-Cyclo-7,8-dihydroguanosine 5'-triphosphate + H2O <=> Precursor Z + Diphosphate (R11372, EC 4.6.1.17). Catalysed by cyclic pyranopterin monophosphate synthase: moaC1 (PFLCHA0_c10580).
  7,8-Dihydroneopterin 3'-triphosphate <=> 7,8-Dihydromonapterin 3'-triphosphate (R11082, EC 5.1.99.7). Catalysed by D-erythro-7,8-dihydroneopterin triphosphate epimerase: folX (PFLCHA0_c09630).
  7,8-Dihydroneopterin => 7,8-Dihydroxanthopterin. 7,8-Dihydroneopterin + Oxygen <=> 7,8-Dihydroxanthopterin + Formate + Glycolaldehyde (R11037, EC 1.13.11.81). Catalysed by 7,8-dihydroneopterin aldolase/epimerase/oxygenase: folB.
  7,8-Dihydroneopterin <=> 7,8-Dihydromonapterin (R11073, EC 5.1.99.8). Catalysed by 7,8-dihydroneopterin aldolase/epimerase/oxygenase: folB.
  7,8-Dihydromonapterin => 5,6,7,8-Tetrahydromonapterin. 5,6,7,8-Tetrahydromonapterin + NADP+ <=> 7,8-Dihydromonapterin + NADPH + H+ (R11019, EC 1.5.1.50). Catalysed by dihydromonapterin reductase / dihydrofolate reductase: folM.
  Dihydrofolate <=> Folate. Dihydrofolate + NAD+ <=> Folate + NADH + H+ (R02235, EC 1.5.1.3). Catalysed by dihydrofolate reductase: PFLCHA0_c58370.
  Folate => Tetrahydrofolate. Tetrahydrofolate + 2 NAD+ <=> Folate + 2 NADH + 2 H+ (R00937, EC 1.5.1.3). Catalysed by dihydrofolate reductase: PFLCHA0_c58370.
  Tetrahydrofolate <=> THF-L-glutamate. ATP + Tetrahydrofolate + L-Glutamate <=> ADP + Orthophosphate + THF-L-glutamate (R00942, EC 6.3.2.17). Catalysed by dihydrofolate synthase / folylpolyglutamate synthase: folC.
  Folate => Tetrahydrofolate. Tetrahydrofolate + 2 NADP+ <=> Folate + 2 NADPH + 2 H+ (R00940, EC 1.5.1.3). Catalysed by dihydrofolate reductase: PFLCHA0_c58370.
  Dihydrofolate <=> Folate. Dihydrofolate + NADP+ <=> Folate + NADPH + H+ (R02236, EC 1.5.1.3). Catalysed by dihydrofolate reductase: PFLCHA0_c58370.
  Tetrahydrobiopterin => 4a-Hydroxytetrahydrobiopterin. L-Phenylalanine + Tetrahydrobiopterin + Oxygen <=> L-Tyrosine + 4a-Hydroxytetrahydrobiopterin (R07211, EC 1.14.16.1). Catalysed by phenylalanine-4-hydroxylase: phhA (PFLCHA0_c16480).
  4a-Hydroxytetrahydrobiopterin => Dihydrobiopterin. 4a-Hydroxytetrahydrobiopterin <=> Dihydrobiopterin + H2O (R04734, EC 4.2.1.96). Catalysed by 4a-hydroxytetrahydrobiopterin dehydratase: PFLCHA0_c16470.
  7,8-Dihydrobiopterin => Tetrahydrobiopterin. Tetrahydrobiopterin + NADP+ <=> 7,8-Dihydrobiopterin + NADPH + H+ (R11765, EC 1.5.1.3). Catalysed by dihydrofolate reductase: PFLCHA0_c58370.
  Chorismate => 4-Amino-4-deoxychorismate. Chorismate + L-Glutamine <=> 4-Amino-4-deoxychorismate + L-Glutamate (R01716, EC 2.6.1.85). Catalysed by para-aminobenzoate synthetase component I: pabB (PFLCHA0_c18870).
  4-Amino-4-deoxychorismate => 4-Aminobenzoate. 4-Amino-4-deoxychorismate <=> 4-Aminobenzoate + Pyruvate (R05553, EC 4.1.3.38). Catalysed by 4-amino-4-deoxychorismate lyase: pabC (PFLCHA0_c18360).
  THF-polyglutamate <=> THF-polyglutamate. ATP + THF-polyglutamate(n) + L-Glutamate <=> ADP + Orthophosphate + THF-polyglutamate(n+1) (R04241, EC 6.3.2.17). Catalysed by dihydrofolate synthase / folylpolyglutamate synthase: folC.

## Other genes on the map
  [EC:3.1.3.1]

## Modules complete in this genome
  Tetrahydrofolate biosynthesis, GTP => THF (M00126)
  Molybdenum cofactor biosynthesis, GTP => molybdenum cofactor (M00880)
  PreQ1 biosynthesis, GTP => 7-Aminomethyl-7-deazaguanine (M00988)
